Carbohydrates and related molecules in an organism or community that the file does not name
Subsystem of SRR9205809.asm1 (Gibbons-Lab/2021_microbiome_course_data), a genome-scale metabolic model of an organism or community that the file does not name. It holds 5 reactions and 4 genes.
The model file names no subsystems; reactions are grouped by the subsystem or pathway that their identifiers have in BiGG, VMH, KEGG or MetaCyc, so a group may be only a fragment of its pathway.

1. FORAMD, EC 3.5.1.49
   Formamide + H2O => Formate + Ammonium  (cytosol)

2. Inositol catabolic reactions  lumped
   2-Inosose + ATP => ADP + Dihydroxyacetone phosphate + 2 H+ + Malonate semialdehyde  (cytosol)
   Genes: k141_48_321

3. Alpha N arabinofuranosidase
   Alpha L Arabinan + 3 H2O => 3 L-Arabinose  (extracellular space)
   Genes: k141_37_21

4. B phosphoglucomutase, EC 5.4.2.6
   Beta D glucose 6 phosphate <=> Beta D Glucose 1 phosphate  (cytosol)
   Genes: k141_27_20

5. Succinate dehydrogenase
   Flavin adenine dinucleotide reduced [cytosol] + 2 H+ [extracellular space] + Menaquinone 7 [cytosol] => Flavin adenine dinucleotide oxidized [cytosol] + 2 H+ [cytosol] + Menaquinol 7 [cytosol]
   Genes: k141_49_121

Genes: k141_48_321, k141_37_21, k141_27_20, k141_49_121